Beta oxidation of poly-unsaturated fatty acids (mitochondrial) in Homo sapiens
Subsystem of model_modified (SysBioChalmers/EnzymeConstrained_humanModels), a genome-scale metabolic model of Homo sapiens. It holds 22 reactions and 11 genes.

1. HMR_1174, EC 2.3.1.16, 1.1.1.211
   3-oxo-10(R)-hydroxy-octadeca-(6E,8E,12Z)-trienoate + CoA => 8(R)-hydroxy-hexadeca-(4E,6E,10Z)-trienoate + acetyl-CoA  (mitochondria)
   Genes: HADHA or HADHB or ACAA2
   Evidence: PMID 11356170

2. HMR_1175, EC 1.3.3.6
   8(R)-hydroxy-hexadeca-(4E,6E,10Z)-trienoate + O2 => 8(R)-hydroxy-hexadeca-(2E,4E,6E,10Z)-tetraenoate + H2O2  (mitochondria)
   Genes: ACOX3 or ACOX1
   Evidence: PMID 11356170

3. HMR_1176, EC 1.3.1.34
   8(R)-hydroxy-hexadeca-(2E,4E,6E,10Z)-tetraenoate + H+ + NADPH => 8(R)-hydroxy-hexadeca-(2E,6E,10Z)-trienoate + NADP+  (mitochondria)
   Genes: DECR1 or DECR2
   Evidence: PMID 11356170

4. HMR_1177, EC 4.2.1.17
   8(R)-hydroxy-hexadeca-(2E,6E,10Z)-trienoate + H2O => 3(S),8(R)-dihydroxy-(6E,10Z)-hexadecadienoate  (mitochondria)
   Genes: HADHA or EHHADH or ECHS1
   Evidence: PMID 11356170

5. HMR_1178, EC 1.1.1.35, 1.1.1.211
   3(S),8(R)-dihydroxy-(6E,10Z)-hexadecadienoate + NAD+ => 3-oxo-8(R)-hydroxy-hexadeca-(6E,10Z)-dienoate + H+ + NADH  (mitochondria)
   Genes: HSD17B10 or HADHA or HADH
   Evidence: PMID 11356170

6. HMR_1179, EC 2.3.1.16, 1.1.1.211
   3-oxo-8(R)-hydroxy-hexadeca-(6E,10Z)-dienoate + CoA => 6(R)-hydroxy-tetradeca-(4E,8Z)-dienoate + acetyl-CoA  (mitochondria)
   Genes: HADHA or HADHB or ACAA2
   Evidence: PMID 11356170

7. HMR_1180, EC 1.3.3.6
   6(R)-hydroxy-tetradeca-(4E,8Z)-dienoate + O2 => 6(R)-hydroxy-tetradeca-(2E,4E,8Z)-trienoate + H2O2  (mitochondria)
   Genes: ACOX3 or ACOX1
   Evidence: PMID 11356170

8. HMR_1181, EC 1.3.1.34
   6(R)-hydroxy-tetradeca-(2E,4E,8Z)-trienoate + H+ + NADPH <=> 6(R)-hydroxy-tetradeca-(2E,8Z)-dienoate + NADP+  (mitochondria)
   Genes: DECR1 or DECR2
   Evidence: PMID 11356170

9. HMR_1182, EC 4.2.1.17
   6(R)-hydroxy-tetradeca-(2E,8Z)-dienoate + H2O => 3(S),6(R)-dihydroxy-tetradec-(8Z)-enoate  (mitochondria)
   Genes: HADHA or EHHADH or ECHS1
   Evidence: PMID 11356170

10. HMR_1183, EC 1.1.1.35, 1.1.1.211
   3(S),6(R)-dihydroxy-tetradec-(8Z)-enoate + NAD+ => 3-oxo-6(R)-hydroxy-tetradec-8-cis-enoate + H+ + NADH  (mitochondria)
   Genes: HSD17B10 or HADHA or HADH
   Evidence: PMID 11356170

11. HMR_1184, EC 2.3.1.16, 1.1.1.211
   3-oxo-6(R)-hydroxy-tetradec-8-cis-enoate + CoA => 4(R)-hydroxy-dodec-(6Z)-enoate + acetyl-CoA  (mitochondria)
   Genes: HADHA or HADHB or ACAA2
   Evidence: PMID 11356170

12. HMR_1221, EC 2.3.1.16, 1.1.1.211
   3-oxo-8(S)-hydroxy-hexadeca-(6E,10Z)-dienoate + CoA <=> 6(S)-hydroxy-tetradeca-(4E,8Z)-dienoate + acetyl-CoA  (mitochondria)
   Genes: HADHA or HADHB or ACAA2
   Evidence: PMID 11356170

13. HMR_1223, EC 1.3.3.6
   6(S)-hydroxy-tetradeca-(4E,8Z)-dienoate + O2 => 6(S)-hydroxy-tetradeca-(2E,4E,8Z)-trienoate + H2O2  (mitochondria)
   Genes: ACOX3 or ACOX1
   Evidence: PMID 11356170

14. HMR_1222, EC 1.3.1.34
   6(S)-hydroxy-tetradeca-(2E,4E,8Z)-trienoate + H+ + NADPH <=> 6(S)-hydroxy-tetradeca-(2E,8Z)-dienoate + NADP+  (mitochondria)
   Genes: DECR1 or DECR2
   Evidence: PMID 11356170

15. HMR_1224, EC 4.2.1.17
   6(S)-hydroxy-tetradeca-(2E,8Z)-dienoate + H2O => 3(S),6(S)-dihydroxy-tetradec-(8Z)-enoate  (mitochondria)
   Genes: HADHA or EHHADH or ECHS1
   Evidence: PMID 11356170

16. HMR_1225, EC 1.1.1.35, 1.1.1.211
   3(S),6(S)-dihydroxy-tetradec-(8Z)-enoate + NAD+ => 3-oxo-6(S)-hydroxy-tetradec-(8Z)-enoate + H+ + NADH  (mitochondria)
   Genes: HSD17B10 or HADHA or HADH
   Evidence: PMID 11356170

17. HMR_1226, EC 2.3.1.16, 1.1.1.211
   3-oxo-6(S)-hydroxy-tetradec-(8Z)-enoate + CoA => 4(S)-hydroxy-dodec-(6Z)-enoate + acetyl-CoA  (mitochondria)
   Genes: HADHA or HADHB or ACAA2
   Evidence: PMID 11356170

18. HMR_1216, EC 2.3.1.16, 1.1.1.211
   3-oxo-10(S)-hydroxy-octadeca-(6E,8E,12Z)-trienoate + CoA => 8(S)-hydroxy-hexadeca-(4E,6E,10Z)-trienoate + acetyl-CoA  (mitochondria)
   Genes: HADHA or HADHB or ACAA2
   Evidence: PMID 11356170

19. HMR_1217, EC 1.3.3.6
   8(S)-hydroxy-hexadeca-(4E,6E,10Z)-trienoate + O2 => 8(S)-hydroxy-hexadeca-(2E,4E,6E,10Z)-tetraenoate + H2O2  (mitochondria)
   Genes: ACOX3 or ACOX1
   Evidence: PMID 11356170

20. HMR_1218, EC 1.3.1.34
   8(S)-hydroxy-hexadeca-(2E,4E,6E,10Z)-tetraenoate + H+ + NADPH => 8(S)-hydroxy-hexadeca-(2E,6E,10Z)-trienoate + NADP+  (mitochondria)
   Genes: DECR1 or DECR2
   Evidence: PMID 11356170

21. HMR_1219, EC 4.2.1.17
   3(S),8(S)-dihydroxy-(6E,10Z)-hexadecadienoate <=> 8(S)-hydroxy-hexadeca-(2E,6E,10Z)-trienoate + H2O  (mitochondria)
   Genes: HADHA or EHHADH or ECHS1
   Evidence: PMID 11356170

22. HMR_1220, EC 1.1.1.35, 1.1.1.211
   3(S),8(S)-dihydroxy-(6E,10Z)-hexadecadienoate + NAD+ <=> 3-oxo-8(S)-hydroxy-hexadeca-(6E,10Z)-dienoate + H+ + NADH  (mitochondria)
   Genes: HSD17B10 or HADHA or HADH
   Evidence: PMID 11356170